# Sulfur cycle - Brachybacterium ginsengisoli
KEGG pathway bgg01320
Organism: Brachybacterium ginsengisoli (Prokaryotes > Bacteria > Actinomycetota > Brachybacterium)
The steps and any description are KEGG's general ones. This genome's genes are matched to them by orthology.
Class: Pathway map

[Reactions]
Hydrogen sulfide => L-Cysteine. O-Acetyl-L-serine + Hydrogen sulfide <=> L-Cysteine + Acetate (R00897, EC 2.5.1.47). Catalysed by cysteine synthase: CFK41_00960, cysK (CFK41_10780).

[Modules complete in this genome]
Cysteine biosynthesis, serine => cysteine (M00021)
